Cysteine and methionine metabolism in Legionella pneumophila 2300/99 Alcoy
Subsystem of 423212.4 (emmamglass/PATHGENN), a genome-scale metabolic model of Legionella pneumophila 2300/99 Alcoy. It holds 20 reactions and 22 genes.
The model file names no subsystems; reactions are grouped by the subsystem or pathway that their identifiers have in BiGG, VMH, KEGG or MetaCyc, so a group may be only a fragment of its pathway.
Identifiers like frf:LO80_06760 are KEGG genes, often of other species, which seem to stand in for this genome's matching genes.

1. 3-Mercaptopyruvate:cyanide sulfurtransferase, EC 2.8.1.2
   Mercaptopyruvate + Sulfite <=> Pyruvate + H2S2O3  (cytosol)
   Genes: frf:LO80_06760 or ipo:Ilyop_2771 or mara:D0851_11880

2. L-Cystine L-Cysteine-Lyase (Deaminating), EC 4.4.1.1, 4.4.1.8
   L-Cystine + H2O <=> Thiocysteine + NH3 + Pyruvate  (cytosol)
   Genes: lpo:LPO_0971 or fia:NA23_01565

3. Beta-cystathionase, EC 4.4.1.8
   (2R)-2-azaniumyl-4-{[(2R)-2-azaniumyl-2-carboxylatoethyl]sulfanyl}butanoate + H2O => Homocysteine + NH3 + Pyruvate  (cytosol)
   Genes: lpo:LPO_0971 or fia:NA23_01565

4. ADENOSYLHOMOCYSTEINASE-RXN, EC 3.3.1.1
   H2O + S-Adenosyl-homocysteine <=> Homocysteine + Adenosine  (cytosol)
   Genes: lpa:lpa_03113 or lpa:lpa_02950

5. 5-Methyltetrahydrofolate:L-homocysteine S-methyltransferase, EC 2.1.1.13
   5-Methyltetrahydrofolate + Homocysteine <=> L-Methionine + Tetrahydrofolate  (cytosol)
   Genes: fco:FCOL_03960

6. 2-keto-4-methylthiobutyrate transamination, EC 2.6.1.5, 2.6.1.57
   L-Glutamate + 4-methylthio 2-oxobutyrate <=> 2-Oxoglutarate + L-Methionine  (cytosol)
   Genes: mdv:C5Q96_00430

7. L-Cysteate:2-oxoglutarate aminotransferase, EC 2.6.1.1
   L-Cysteate + 2-Oxoglutarate <=> 3-Sulfopyruvate + L-Glutamate  (cytosol)
   Genes: lpc:LPC_1936 or lpn:lpg0070

8. 3-Sulfino-L-Alanine:2-Oxoglutarate Aminotransferase, EC 2.6.1.1
   3-Sulfinoalanine + 2-Oxoglutarate <=> 3-Sulfinopyruvate + L-Glutamate  (cytosol)
   Genes: lpc:LPC_1936 or lpn:lpg0070

9. CGT, EC 2.6.1.1, 2.6.1.3
   L-Glutamate + Mercaptopyruvate <=> 2-Oxoglutarate + L-Cysteine  (cytosol)
   Genes: lpc:LPC_1936 or lpn:lpg0070

10. L-Cysteine Hydrogen-Sulfide-Lyase (Deaminating; Pyruvate-Forming), EC 4.1.99.1, 4.4.1.1, 4.4.1.28
   L-Cysteine + H2O => NH3 + Pyruvate + H+ + H2S  (cytosol)
   Genes: lpo:LPO_0971 or fia:NA23_01565

11. Cysteine Synthase, EC 2.5.1.47, 2.5.1.65
   H2S + O-Acetyl-L-serine => Acetate + L-Cysteine  (cytosol)
   Genes: lpa:lpa_04326 or pfla:Pflav_073950

12. (R)-2-hydroxyacid:NAD+ oxidoreductase, EC 1.1.1.272, 1.1.1.337
   (2R)-3-Sulfolactate + NAD <=> NADH + H+ + 3-Sulfopyruvate  (cytosol)
   Genes: lpc:LPC_1821

13. Methionine Adenosyltransferase, EC 2.5.1.6
   H2O + ATP + L-Methionine => Phosphate + PPi + S-Adenosyl-L-methionine + H+  (cytosol)
   Genes: lph:LPV_2326

14. DNA (cytosine-5-)-methyltransferase, EC 2.1.1.37
   DNA cytosine + S-Adenosyl-L-methionine <=> DNA 5-methylcytosine + S-Adenosyl-homocysteine + H+  (cytosol)
   Genes: echg:FY206_05140 or plh:VT85_23895

15. S-Adenosyl-L-homocysteine homocysteinylribohydrolase, EC 3.2.2.9
   H2O + S-Adenosyl-homocysteine <=> S-Ribosylhomocysteine + Adenine  (cytosol)
   Genes: amaa:amad1_20345

16. 5'-methylthioadenosine nucleosidase, EC 3.2.2.16, 3.2.2.9
   H2O + 5-Methylthioadenosine <=> 5-Methylthio-D-ribose + Adenine  (cytosol)
   Genes: amaa:amad1_20345

17. L-Serine hydro-lyase (deaminating), EC 4.3.1.17
   L-Serine <=> Dehydroalanine + H2O  (cytosol)
   Genes: lpm:LP6_2208

18. Serine Acetyltransferase, EC 2.3.1.30
   Acetyl-CoA + L-Serine <=> CoA + O-Acetyl-L-serine  (cytosol)
   Genes: bsym:CIT39_05030

19. Putrescine Aminopropyltransferase, EC 2.5.1.16
   S-Adenosylmethioninamine + Putrescine <=> Spermidine + H+ + 5-Methylthioadenosine  (cytosol)
   Genes: cohn:KCTCHS21_35420 or lha:LHA_1447

20. S-Adenosylmethioninamine:Spermidine 3-Aminopropyltransferase, EC 2.5.1.16, 2.5.1.22
   Spermine + H+ + 5-Methylthioadenosine <=> Spermidine + S-Adenosylmethioninamine  (cytosol)
   Genes: cohn:KCTCHS21_35420 or lha:LHA_1447

Genes: frf:LO80_06760, ipo:Ilyop_2771, mara:D0851_11880, lpo:LPO_0971, fia:NA23_01565, lpm:LP6_2208, echg:FY206_05140, plh:VT85_23895, lpc:LPC_1936, lpn:lpg0070, lpa:lpa_04326, pfla:Pflav_073950, lpa:lpa_03113, lpa:lpa_02950, bsym:CIT39_05030, mdv:C5Q96_00430, lpc:LPC_1821, cohn:KCTCHS21_35420, lha:LHA_1447, fco:FCOL_03960, lph:LPV_2326, amaa:amad1_20345